androstenedione degradation II (anaerobic) in an organism or community that the file does not name
Subsystem of AC (cumbof/muODE), a genome-scale metabolic model of an organism or community that the file does not name. It holds 38 reactions and 2 genes.

reaction | equation | compartment | EC | gene rule | PMID
Succinyl-CoA:acetyl-CoA C-acyltransferase | CoA + 3-Oxoadipyl-CoA -> Acetyl-CoA + Succinyl-CoA | cytosol | 2.3.1.16, 2.3.1.9 | CP102254_1_2108 | -
acetyl-CoA:propanoyl-CoA 2-C-acetyltransferase | Acetyl-CoA + Propionyl-CoA <-> CoA + 2-Methylacetoacetyl-CoA | cytosol | 2.3.1.16, 2.3.1.9 | CP102254_1_2108 | -
butanoyl-CoA:acetyl-CoA C-butanoyltransferase | Acetyl-CoA + Butyryl-CoA <-> CoA + 3-Oxohexanoyl-CoA | cytosol | 2.3.1.16, 2.3.1.9 | CP102254_1_2108 | -
(S)-Hydroxyhexanoyl-CoA:NAD+ oxidoreductase | NAD + (S)-Hydroxyhexanoyl-CoA <-> H+ + NADH + 3-Oxohexanoyl-CoA | cytosol | 1.1.1.35 | CP102254_1_2106 | -
Octanoyl-CoA:acetyl-CoA C-acyltransferase | Acetyl-CoA + Octanoyl-CoA <-> CoA + 3-Oxodecanoyl-CoA | cytosol | 2.3.1.16, 2.3.1.9 | CP102254_1_2108 | -
(S)-Hydroxydecanoyl-CoA:NAD+ oxidoreductase | NAD + (S)-Hydroxydecanoyl-CoA <-> H+ + NADH + 3-Oxodecanoyl-CoA | cytosol | 1.1.1.35 | CP102254_1_2106 | -
myristoyl-CoA:acetylCoA C-myristoyltransferase | Acetyl-CoA + Myristoyl-CoA <-> CoA + 3-Oxopalmitoyl-CoA | cytosol | 2.3.1.16, 2.3.1.9 | CP102254_1_2108 | -
(S)-3-Hydroxyhexadecanoyl-CoA:NAD+ oxidoreductase | NAD + (S)-3-Hydroxyhexadecanoyl-CoA <-> H+ + NADH + 3-Oxopalmitoyl-CoA | cytosol | 1.1.1.35 | CP102254_1_2106 | -
Decanoyl-CoA:acetyl-CoA C-acyltransferase | Acetyl-CoA + Decanoyl-CoA <-> CoA + 3-Oxododecanoyl-CoA | cytosol | 2.3.1.16, 2.3.1.9 | CP102254_1_2108 | -
(S)-3-Hydroxydodecanoyl-CoA:NAD+ oxidoreductase | NAD + (S)-3-Hydroxydodecanoyl-CoA <-> H+ + NADH + 3-Oxododecanoyl-CoA | cytosol | 1.1.1.35 | CP102254_1_2106 | -
Hexanoyl-CoA:acetyl-CoA C-acyltransferase | Acetyl-CoA + Hexanoyl-CoA <-> CoA + 3-Oxooctanoyl-CoA | cytosol | 2.3.1.16, 2.3.1.9 | CP102254_1_2108 | -
(S)-Hydroxyoctanoyl-CoA:NAD+ oxidoreductase | NAD + (S)-Hydroxyoctanoyl-CoA <-> H+ + NADH + 3-Oxooctanoyl-CoA | cytosol | 1.1.1.35 | CP102254_1_2106 | -
rxn03796 | CoA + Benzoyl acetyl-CoA <-> H+ + Acetyl-CoA + Benzoyl-CoA | cytosol | 2.3.1.16, 2.3.1.9 | CP102254_1_2108 | -
Acyl-CoA:acetyl-CoA C-acyltransferase | Acetyl-CoA + Acyl-CoA <-> CoA + 3-Oxoacyl-CoA | cytosol | 2.3.1.16, 2.3.1.9 | CP102254_1_2108 | -
(3S)-3-Hydroxyacyl-CoA:NAD+ oxidoreductase | NAD + (S)-3-Hydroxyacyl-CoA <-> H+ + NADH + 3-Oxoacyl-CoA | cytosol | 1.1.1.35 | CP102254_1_2106 | -
Lauroyl-CoA:acetyl-CoA C-acyltransferase | Acetyl-CoA + Lauroyl-CoA <-> CoA + 3-Oxotetradecanoyl-CoA | cytosol | 2.3.1.16, 2.3.1.9 | CP102254_1_2108 | -
(S)-3-Hydroxytetradecanoyl-CoA:NAD+ oxidoreductase | H+ + NADH + 3-Oxotetradecanoyl-CoA -> NAD + (S)-3-Hydroxytetradecanoyl-CoA | cytosol | 1.1.1.35 | CP102254_1_2106 | -
rxn07681 | Acetyl-CoA + OPC6-CoA <-> CoA + 3-Oxo-OPC8-CoA | cytosol | 2.3.1.16, 2.3.1.9 | CP102254_1_2108 | -
rxn07680 | NAD + 3-Hydroxy-OPC8-CoA <-> H+ + NADH + 3-Oxo-OPC8-CoA | cytosol | 1.1.1.35 | CP102254_1_2106 | -
rxn07685 | Acetyl-CoA + OPC4-CoA <-> CoA + 3-Oxo-OPC6-CoA | cytosol | 2.3.1.16, 2.3.1.9 | CP102254_1_2108 | -
rxn07684 | NAD + 3-Hydroxy-OPC6-CoA <-> H+ + NADH + 3-Oxo-OPC6-CoA | cytosol | 1.1.1.35 | CP102254_1_2106 | -
rxn07689 | Acetyl-CoA + (+)-7-Isojasmonic acid CoA <-> CoA + 3-Oxo-OPC4-CoA | cytosol | 2.3.1.16, 2.3.1.9 | CP102254_1_2108 | -
rxn07688 | NAD + 3-Hydroxy-OPC4-CoA <-> H+ + NADH + 3-Oxo-OPC4-CoA | cytosol | 1.1.1.35 | CP102254_1_2106 | -
rxn07727 | Acetyl-CoA + (4Z,7Z,10Z,13Z,16Z,19Z)-Docosahexaenoyl-CoA <-> CoA + (6Z,9Z,12Z,15Z,18Z,21Z)-3-Oxotetracosahexa-6,9,12,15,18,21-enoyl-CoA | cytosol | 2.3.1.16, 2.3.1.9 | CP102254_1_2108 | -
rxn07743 | Acetyl-CoA + (4Z,7Z,10Z,13Z,16Z)-Docosapentaenoyl-CoA <-> CoA + (6Z,9Z,12Z,15Z,18Z)-3-Oxotetracosapenta-6,9,12,15,18-enoyl-CoA | cytosol | 2.3.1.16, 2.3.1.9 | CP102254_1_2108 | -
7-methyl-3-oxo-6-octenoyl-CoA:acetyl-CoA C-acyltransferase | CoA + 7-Methyl-3-oxo-6-octenoyl-CoA <-> Acetyl-CoA + 5-Methylhex-4-enoyl-CoA | cytosol | 2.3.1.16, 2.3.1.9 | CP102254_1_2108 | -
3-methylcrotonyl-CoA:acetyl-CoA C-acyltransferase | CoA + 5-Methyl-3-oxo-4-hexenoyl-CoA <-> H+ + Acetyl-CoA + Dimethylacryloyl-CoA | cytosol | 2.3.1.16, 2.3.1.9 | CP102254_1_2108 | -
(S)-3-Hydroxybutanoyl-CoA:NAD+ oxidoreductase | NAD + (S)-3-Hydroxybutyryl-CoA <-> H+ + NADH + Acetoacetyl-CoA | cytosol | 1.1.1.35 | CP102254_1_2106 | -
3alpha,7alpha,24-trihydroxy-5beta-cholestanoyl-CoA:NAD+ oxidoreductase | NAD + 3alpha,7alpha,24-Trihydroxy-5beta-cholestanoyl-CoA <-> H+ + NADH + 3alpha,7alpha-Dihydroxy-5beta-24-oxocholestanoyl-CoA | cytosol | 1.1.1.35 | CP102254_1_2106 | -
acetyl-CoA C-acyltransferase, putative / 3-ketoacyl-CoA thiolase, putative | CoA + 3alpha,7alpha-Dihydroxy-5beta-24-oxocholestanoyl-CoA -> Propionyl-CoA + Chenodeoxyglycocholoyl-CoA | cytosol | 2.3.1.16, 2.3.1.9 | CP102254_1_2108 | -
3alpha,7alpha,12alpha,24-tetrahydroxy-5beta-cholestanoyl-CoA:NAD+ oxidoreductase | NAD + 3alpha,7alpha,12alpha,24-Tetrahydroxy-5beta-cholestanoyl-CoA <-> H+ + NADH + 3alpha,7alpha,12alpha-Trihydroxy-5beta-24-oxocholestanoyl-CoA | cytosol | 1.1.1.35 | CP102254_1_2106 | -
3alpha,7alpha,12alpha,24-tetrahydroxy-5beta-cholestanoyl-CoA:NAD+ oxidoreductase | NAD + (24R,25R)-3alpha,7alpha,12alpha,24-Tetrahydroxy-5beta-cholestan-26- oyl-CoA <-> H+ + NADH + 3alpha,7alpha,12alpha-Trihydroxy-5beta-24-oxocholestanoyl-CoA | cytosol | 1.1.1.35 | CP102254_1_2106 | -
(3S)-3-Hydroxyacyl-CoA:NAD+ oxidoreductase | NAD + (Hydroxymethylphenyl)succinyl-CoA <-> H+ + NADH + Benzoylsuccinyl-CoA | cytosol | 1.1.1.35 | CP102254_1_2106 | -
(S)-3-hydroxyacyl-CoA:NAD+ oxidoreductase | H+ + NADH + 3-Oxoadipyl-CoA -> NAD + (3S)-3-Hydroxyadipyl-CoA | cytosol | 1.1.1.35 | CP102254_1_2106 | -
3-hydroxy-5-methylhex-4-enoyl-CoA:NAD+ oxidoreductase | NAD + 3-Hydroxy-5-methylhex-4-enoyl-CoA <-> H+ + NADH + 5-Methyl-3-oxo-4-hexenoyl-CoA | cytosol | 1.1.1.35 | CP102254_1_2106 | -
3-hydroxyacyl-CoA dehydrogenase (3-oxooctadecanoyl-CoA) | NAD + (S)-3-Hydroxyoctadecanoyl-CoA -> H+ + NADH + 3-Oxostearoyl-CoA | cytosol | 1.1.1.35 | CP102254_1_2106 | -
3-ketoacyl-CoA thiolase | CoA + 3-Oxostearoyl-CoA -> H+ + Acetyl-CoA + Palmitoyl-CoA | cytosol | 2.3.1.16, 2.3.1.9 | CP102254_1_2108 | -
3-Hydroxy-2-methylpropanoate:NAD+ oxidoreductase | NAD + (2R)-3-hydroxy-2-methylpropanoate <-> H+ + NADH + (2S)-2-methyl-3-oxopropanoate | cytosol | 1.1.1.35 | CP102254_1_2106 | -